One subsystem of AGORA2 Ureaplasma parvum serovar 3 str ATCC 700970, a genome-scale metabolic model of Ureaplasma parvum serovar 3 str ATCC 700970, version 2.01: 10 reactions and 11 genes.

reaction | equation | compartment | EC | gene rule | PMID
NAD Kinase | ATP + NAD+ => ADP + H+ + NADP+ | cytosol | 2.7.1.23 | UU_RS00935 | -
NAD kinase (dTTP) | dTTP + NAD+ => dTDP + H+ + NADP+ | cytosol | 2.7.1.23 | UU_RS00935 | -
nicotinamide-nucleotide adenylyltransferase | ATP + H+ + NMN => NAD+ + Diphosphate | cytosol | 2.7.7.1, 2.7.7.18 | UU_RS02450 or WP_006688791.1 | -
NMN phosphatase | ADP + H+ + NMN => ATP + N-Ribosylnicotinamide | cytosol | 3.1.3.2 | UU_RS01870 | -
Purine-Nucleoside Phosphorylase | phosphate + N-Ribosylnicotinamide <=> H+ + Nicotinamide + alpha-D-Ribose 1-phosphate | cytosol | 2.4.2.-, 2.4.2.1 | UU_RS01470 or (WP_006688887.1 or WP_010891787.1) | -
nucleotide phosphatase | H+ + Nicotinate + alpha-D-Ribose 1-phosphate <=> Nicotinate D-ribonucleoside + phosphate | cytosol | 2.4.2.1 | UU_RS01470 or (WP_006688887.1 or WP_010891787.1) | -
NAD synthase (nh3) | ATP + Deamino-NAD+ + Ammonium => AMP + H+ + NAD+ + Diphosphate | cytosol | 6.3.1.5, 6.3.5.1 | 273119.6.476.peg | -
NAPRTase | H+ + Nicotinate + 5-Phospho-alpha-D-ribose 1-diphosphate => Nicotinate D-ribonucleotide + Diphosphate | cytosol | 2.4.2.11 | UU_RS01445 or WP_006688913.1 | -
Nicotinate-Nucleotide Adenylyltransferase | ATP + H+ + Nicotinate D-ribonucleotide => Deamino-NAD+ + Diphosphate | cytosol | 2.7.7.1, 2.7.7.18 | 273119.6.485_4.peg | -
Nicotinate-nucleotide dimethylbenzimidazole phosphoribosyltransferase | 5,6-Dimethylbenzimidazole + Nicotinate D-ribonucleotide => N1-(5-Phospho-alpha-D-ribosyl)-5,6-dimethylbenzimidazole + H+ + Nicotinate | cytosol | 2.4.2.21 | - | -

Genes: UU_RS00935, 273119.6.476.peg, UU_RS01445, WP_006688913.1, UU_RS02450, WP_006688791.1, UU_RS01870, 273119.6.485_4.peg, UU_RS01470, WP_006688887.1, WP_010891787.1

Subsystem: NAD metabolism